One subsystem of Generated from BioCyc Pathway/Genome Database (bernardnguyen/RetSynth), a genome-scale metabolic model of an organism or community that the file does not name: 4 reactions and 10 genes.

- glycine + tetrahydropteroyl mono-L-glutamate + NAD+ <-> 5,10-methylenetetrahydropteroyl mono-L-glutamate + ammonium + CO2 + NADH in the CCO-CYTOSOL. GCVMULTI-RXN-GLY/THF/NAD//METHYLENE-THF/AMMONIUM/CARBON-DIOXIDE/NADH.56., encoded by (b0116 and b2903 and b2904 and b2905) or (G-9891 and G-9892 and G-9893 and G-9894) or (AT2G35370) or (AT2G35120).
- glycine + tetrahydropteroyl tri-L-glutamate + NAD+ <-> 5,10-methylenetetrahydropteroyl tri-L-glutamate + ammonium + CO2 + NADH in the CCO-CYTOSOL. GCVMULTI-RXN-GLY/CPD-1301/NAD//CPD-12996/AMMONIUM/CARBON-DIOXIDE/NADH.57., encoded by (b0116 and b2903 and b2904 and b2905) or (G-9891 and G-9892 and G-9893 and G-9894) or (AT2G35370) or (AT2G35120).
- glycine + tetrahydropteroyl tetra-L-glutamate + NAD+ <-> 5,10-methylenetetrahydropteroyl tetra-L-glutamate + ammonium + CO2 + NADH in the CCO-CYTOSOL. GCVMULTI-RXN-GLY/CPD-12995/NAD//CPD-12997/AMMONIUM/CARBON-DIOXIDE/NADH.58., encoded by (b0116 and b2903 and b2904 and b2905) or (G-9891 and G-9892 and G-9893 and G-9894) or (AT2G35370) or (AT2G35120).
- glycine + tetrahydropteroyl penta-L-glutamate + NAD+ <-> 5,10-methylenetetrahydropteroyl penta-L-glutamate + ammonium + CO2 + NADH in the CCO-CYTOSOL. GCVMULTI-RXN-GLY/CPD-12994/NAD//CPD-12998/AMMONIUM/CARBON-DIOXIDE/NADH.58., encoded by (b0116 and b2903 and b2904 and b2905) or (G-9891 and G-9892 and G-9893 and G-9894) or (AT2G35370) or (AT2G35120).

Subsystem: PWY-181, 1CMET2-PWY, PWY-2201, PWY-3841